One subsystem of Cupriavidus_1 (cgj-tang/MAMBO_MCMC_run), a genome-scale metabolic model of an organism or community that the file does not name: 3 reactions and 3 genes.
The model file names no subsystems; reactions are grouped by the subsystem or pathway that their identifiers have in BiGG, VMH, KEGG or MetaCyc, so a group may be only a fragment of its pathway.

reaction | equation | compartment | EC | gene rule | PMID
L-Glutamate racemase | L-Glutamate <-> D-Glutamate | cytosol_0 | 5.1.1.3 | kb|g.1152.peg.2589 | -
UDP-N-acetylmuramoyl-L-alanine:D-glutamate ligase(ADP-forming) | ATP + D-Glutamate + UDP-N-acetylmuramoyl-L-alanine -> ADP + Phosphate + H+ + UDP-N-acetylmuramoyl-L-alanyl-D-glutamate | cytosol_0 | 6.3.2.9 | kb|g.1152.peg.2603 | -
UDP-N-acetylmuramate:L-alanine ligase (ADP-forming) | ATP + L-Alanine + UDP-MurNAc -> ADP + Phosphate + H+ + UDP-N-acetylmuramoyl-L-alanine | cytosol_0 | 6.3.2.8 | kb|g.1152.peg.2901 | -

Genes: kb|g.1152.peg.2589, kb|g.1152.peg.2901, kb|g.1152.peg.2603

Subsystem: D-Glutamine and D-glutamate metabolism